SRR9205756.asm1 (Gibbons-Lab/2021_microbiome_course_data): Starch and sucrose metabolism
Organism: an organism or community that the file does not name
9 reactions and 8 genes.
The model file names no subsystems; reactions are grouped by the subsystem or pathway that their identifiers have in BiGG, VMH, KEGG or MetaCyc, so a group may be only a fragment of its pathway.

- Cellobiose + H2O <=> 2 D-Glucose in the cytosol. Beta-glucosidase (EC 3.2.1.21, 3.2.1.74), encoded by k141_26_84 or k141_99_50.
- H2O + Maltose 6'-phosphate <=> D-Glucose 6-phosphate + D-Glucose in the cytosol. Maltose 6  phosphate glucosidase (EC 3.2.1.122), no gene assigned.
- ATP + Cellobiose + H2O => ADP + D-Glucose 6-phosphate + D-Glucose + H+ in the cytosol. Beta-glucoside kinase, encoded by k141_74_36.
- 4 ADPglucose => 4 ADP + Glycogen 4 units linear glucan + 4 H+ in the cytosol. Glycogen synthase  ADPGlc   4 units, no gene assigned.
- Glycogen 4 units linear glucan => Branching glycogen 4 units in the cytosol. 1 4 alpha glucan branching enzyme  glyg4n   bglyg4n, no gene assigned.
- Branching glycogen 4 units => Glycogen 4 units linear glucan in the cytosol. Glycogen debranching enzyme  bglyg4n   glyg4n, encoded by k141_99_62.
- Branching glycogen 4 units + H2O => Maltotetraose in the cytosol. Isoamylase, encoded by k141_99_62.
- H2O + Maltose => 2 D-Glucose in the cytosol. Alpha glucosidase (EC 3.2.1.20), encoded by k141_26_210 or k141_61_241 or k141_99_61.
- Beta D Glucose 1 phosphate => D-Glucose 6-phosphate in the cytosol. PGMT_2, encoded by k141_70_279.